Folate biosynthesis - Ureaplasma parvum serovar 3 SV3F4
KEGG pathway upr00790
Organism: Ureaplasma parvum serovar 3 SV3F4 (Prokaryotes > Bacteria > Mycoplasmatota > Ureaplasma)
The steps and any description are KEGG's general ones. This genome's genes are matched to them by orthology.
Only part of this genome's gene assignments is listed here.
Class: Metabolism > Metabolism of cofactors and vitamins

[Reactions]
  Dihydrofolate <=> Tetrahydrofolate. Tetrahydrofolate + NAD+ <=> Dihydrofolate + NADH + H+ (R00936, EC 1.5.1.3). Catalysed by dihydrofolate reductase: UP3_c0025.
  Dihydrofolate <=> Tetrahydrofolate. Tetrahydrofolate + NADP+ <=> Dihydrofolate + NADPH + H+ (R00939, EC 1.5.1.3). Catalysed by dihydrofolate reductase: UP3_c0025.
  Dihydrofolate <=> Folate. Dihydrofolate + NAD+ <=> Folate + NADH + H+ (R02235, EC 1.5.1.3). Catalysed by dihydrofolate reductase: UP3_c0025.
  Folate => Tetrahydrofolate. Tetrahydrofolate + 2 NAD+ <=> Folate + 2 NADH + 2 H+ (R00937, EC 1.5.1.3). Catalysed by dihydrofolate reductase: UP3_c0025.
  Folate => Tetrahydrofolate. Tetrahydrofolate + 2 NADP+ <=> Folate + 2 NADPH + 2 H+ (R00940, EC 1.5.1.3). Catalysed by dihydrofolate reductase: UP3_c0025.
  Dihydrofolate <=> Folate. Dihydrofolate + NADP+ <=> Folate + NADPH + H+ (R02236, EC 1.5.1.3). Catalysed by dihydrofolate reductase: UP3_c0025.
  7,8-Dihydrobiopterin => Tetrahydrobiopterin. Tetrahydrobiopterin + NADP+ <=> 7,8-Dihydrobiopterin + NADPH + H+ (R11765, EC 1.5.1.3). Catalysed by dihydrofolate reductase: UP3_c0025.
